AGORA2 Enterococcus faecium HM1072: Fatty acid synthesis
Organism: Enterococcus faecium HM1072
101 reactions and 6 genes.

1. 2-methylpropionyl-ACPmalonyl-[acyl-carrier-protein] C-acyltransferase (decarboxylating) (3OAS2M3), EC 2.3.1.41
   2-methylpropionyl-ACP,isobutyryl-ACP + H+ + Malonyl-[acyl-carrier protein] => 4-methyl-3-oxo-pentanoyl-ACP + acyl carrier protein + CO2  (cytosol)
   Genes: SSM_RS10950 and SSM_RS10970

2. 4-methyl-3-oxo-pentanoyl-ACPNADP+ oxidoreductase (3OAR4M5), EC 1.1.1.100
   4-methyl-3-oxo-pentanoyl-ACP + H+ + NADPH <=> 4-methyl-3-hydroxy-pentanoyl-ACP + NADP+  (cytosol)
   Genes: SSM_RS04685 or SSM_RS10965

3. 3-methylbutanoyl-ACPmalonyl-[acyl-carrier-protein] C-acyltransferase (decarboxylating) (3OAS3M4), EC 2.3.1.41
   3-methylbutanoyl-ACP,isovaleryl-ACP + H+ + Malonyl-[acyl-carrier protein] => 5-methyl-3-oxo-hexanoyl-ACP + acyl carrier protein + CO2  (cytosol)
   Genes: SSM_RS10970 and SSM_RS10950

4. 5-methyl-3-oxo-hexanoyl-ACPNADP+ oxidoreductase (3OAR5M6), EC 1.1.1.100
   5-methyl-3-oxo-hexanoyl-ACP + H+ + NADPH <=> 5-methyl-3-hydroxy-hexanoyl-ACP + NADP+  (cytosol)
   Genes: SSM_RS10965 or SSM_RS04685

5. 5-methyl-3-hydroxy-hexanoyl-ACP hydro-lyase (3HAD5M6), EC 4.2.1.59
   5-methyl-3-hydroxy-hexanoyl-ACP => 5-methyl-trans-hex-2-enoyl-ACP + H2O  (cytosol)

6. 5-methyl-trans-hex-2-enoyl-ACPNAD+ oxidoreductase (A-specific) (EAR5M6x), EC 1.3.1.9
   5-methyl-trans-hex-2-enoyl-ACP + H+ + NADH => 5-methyl-hexanoyl-ACP + NAD+  (cytosol)
   Genes: SSM_RS14855

7. 5-methyl-hexanoyl-ACPmalonyl-[acyl-carrier-protein] C-acyltransferase (decarboxylating) (3OAS5M6), EC 2.3.1.41
   5-methyl-hexanoyl-ACP + H+ + Malonyl-[acyl-carrier protein] => 7-methyl-3-oxo-octanoyl-ACP + acyl carrier protein + CO2  (cytosol)
   Genes: SSM_RS10950 and SSM_RS10970

8. 7-methyl-3-oxo-octanoyl-ACPNADP+ oxidoreductase (3OAR7M8), EC 1.1.1.100
   7-methyl-3-oxo-octanoyl-ACP + H+ + NADPH <=> 7-methyl-3-hydroxy-octanoyl-ACP + NADP+  (cytosol)
   Genes: SSM_RS04685 or SSM_RS10965

9. 7-methyl-3-hydroxy-octanoyl-ACP hydro-lyase (3HAD7M8), EC 4.2.1.59
   7-methyl-3-hydroxy-octanoyl-ACP => 7-methyl-trans-oct-2-enoyl-ACP + H2O  (cytosol)

10. 7-methyl-trans-oct-2-enoyl-ACPNAD+ oxidoreductase (A-specific) (EAR7M8x), EC 1.3.1.9
   7-methyl-trans-oct-2-enoyl-ACP + H+ + NADH => 7-methyl-octanoyl-ACP + NAD+  (cytosol)
   Genes: SSM_RS14855

11. 7-methyl-octanoyl-ACPmalonyl-[acyl-carrier-protein] C-acyltransferase (decarboxylating) (3OAS7M8), EC 2.3.1.41
   7-methyl-octanoyl-ACP + H+ + Malonyl-[acyl-carrier protein] => 9-methyl-3-oxo-decanoyl-ACP + acyl carrier protein + CO2  (cytosol)
   Genes: SSM_RS10970 and SSM_RS10950

12. 9-methyl-3-oxo-decanoyl-ACPNADP+ oxidoreductase (3OAR9M10), EC 1.1.1.100
   9-methyl-3-oxo-decanoyl-ACP + H+ + NADPH <=> 9-methyl-3-hydroxy-decanoyl-ACP + NADP+  (cytosol)
   Genes: SSM_RS10965 or SSM_RS04685

13. 9-methyl-3-hydroxy-decanoyl-ACP hydro-lyase (3HAD9M10), EC 4.2.1.59
   9-methyl-3-hydroxy-decanoyl-ACP => 9-methyl-trans-dec-2-enoyl-ACP + H2O  (cytosol)

14. 9-methyl-trans-dec-2-enoyl-ACPNAD+ oxidoreductase (A-specific) (EAR9M10x), EC 1.3.1.9
   9-methyl-trans-dec-2-enoyl-ACP + H+ + NADH => 9-methyl-decanoyl-ACP + NAD+  (cytosol)
   Genes: SSM_RS14855

15. 9-methyl-decanoyl-ACPmalonyl-[acyl-carrier-protein] C-acyltransferase (decarboxylating) (3OAS9M10), EC 2.3.1.41
   9-methyl-decanoyl-ACP + H+ + Malonyl-[acyl-carrier protein] => 11-methyl-3-oxo-dodecanoyl-ACP + acyl carrier protein + CO2  (cytosol)
   Genes: SSM_RS10970 and SSM_RS10950

16. 11-methyl-3-oxo-dodecanoyl-ACPNADP+ oxidoreductase (3OAR11M12), EC 1.1.1.100
   11-methyl-3-oxo-dodecanoyl-ACP + H+ + NADPH <=> 11-methyl-3-hydroxy-dodecanoyl-ACP + NADP+  (cytosol)
   Genes: SSM_RS04685 or SSM_RS10965

17. 11-methyl-3-hydroxy-dodecanoyl-ACP hydro-lyase (3HAD11M12), EC 4.2.1.59
   11-methyl-3-hydroxy-dodecanoyl-ACP => 11-methyl-trans-dodec-2-enoyl-ACP + H2O  (cytosol)

18. 11-methyl-trans-dodec-2-enoyl-ACPNAD+ oxidoreductase (A-specific) (EAR11M12x), EC 1.3.1.9
   11-methyl-trans-dodec-2-enoyl-ACP + H+ + NADH => 11-methyl-dodecanoyl-ACP + NAD+  (cytosol)
   Genes: SSM_RS14855

19. 11-methyl-dodecanoyl-ACPmalonyl-[acyl-carrier-protein] C-acyltransferase (decarboxylating) (3OAS11M12), EC 2.3.1.41
   11-methyl-dodecanoyl-ACP + H+ + Malonyl-[acyl-carrier protein] => 13-methyl-3-oxo-tetra-decanoyl-ACP + acyl carrier protein + CO2  (cytosol)
   Genes: SSM_RS10950 and SSM_RS10970

20. 13-methyl-3-oxo-tetra-decanoyl-ACPNADP+ oxidoreductase (3OAR13M14), EC 1.1.1.100
   13-methyl-3-oxo-tetra-decanoyl-ACP + H+ + NADPH <=> 13-methyl-3-hydroxy-tetra-decanoyl-ACP + NADP+  (cytosol)
   Genes: SSM_RS04685 or SSM_RS10965

21. 13-methyl-3-hydroxy-tetra-decanoyl-ACP hydro-lyase (3HAD13M14), EC 4.2.1.59
   13-methyl-3-hydroxy-tetra-decanoyl-ACP => 13-methyl-trans-tetra-dec-2-enoyl-ACP + H2O  (cytosol)

22. 13-methyl-trans-tetra-dec-2-enoyl-ACPNAD+ oxidoreductase (A-specific) (EAR13M14x), EC 1.3.1.9
   13-methyl-trans-tetra-dec-2-enoyl-ACP + H+ + NADH => 13-methyl-tetra-decanoyl-ACP + NAD+  (cytosol)
   Genes: SSM_RS14855

23. 13-methyl-tetra-decanoyl-ACPmalonyl-[acyl-carrier-protein] C-acyltransferase (decarboxylating) (3OAS13M14), EC 2.3.1.41
   13-methyl-tetra-decanoyl-ACP + H+ + Malonyl-[acyl-carrier protein] => 15-methyl-3-oxo-hexa-decanoyl-ACP + acyl carrier protein + CO2  (cytosol)
   Genes: SSM_RS10970 and SSM_RS10950

24. 15-methyl-3-oxo-hexa-decanoyl-ACPNADP+ oxidoreductase (3OAR15M16), EC 1.1.1.100
   15-methyl-3-oxo-hexa-decanoyl-ACP + H+ + NADPH <=> 15-methyl-3-hydroxy-hexa-decanoyl-ACP + NADP+  (cytosol)
   Genes: SSM_RS04685 or SSM_RS10965

25. 15-methyl-3-hydroxy-hexa-decanoyl-ACP hydro-lyase (3HAD15M16), EC 4.2.1.59
   15-methyl-3-hydroxy-hexa-decanoyl-ACP => 15-methyl-trans-hexa-dec-2-enoyl-ACP + H2O  (cytosol)

26. 15-methyl-trans-hexa-dec-2-enoyl-ACPNAD+ oxidoreductase (A-specific) (EAR15M16x), EC 1.3.1.9
   15-methyl-trans-hexa-dec-2-enoyl-ACP + H+ + NADH => 15-methyl-hexa-decanoyl-ACP + NAD+  (cytosol)
   Genes: SSM_RS14855

27. 4-methyl-3-oxo-hexanoyl-ACPmalonyl-[acyl-carrier-protein] C-acyltransferase (decarboxylating) (3OAS4M3O6), EC 2.3.1.41
   2-methylbutanoyl-ACP,2-methylbutyryl-ACP + H+ + Malonyl-[acyl-carrier protein] => 4-methyl-3-oxo-hexanoyl-ACP + acyl carrier protein + CO2  (cytosol)
   Genes: SSM_RS10950 and SSM_RS10970

28. 4-methyl-3-oxo-hexanoyl-ACPNADP+ oxidoreductase (3OAR4M6), EC 1.1.1.100
   4-methyl-3-oxo-hexanoyl-ACP + H+ + NADPH <=> 4-methyl-3-hydroxy-hexanoyl-ACP + NADP+  (cytosol)
   Genes: SSM_RS10965 or SSM_RS04685

29. 4-methyl-3-hydroxy-hexanoyl-ACP hydro-lyase (3HAD4M6), EC 4.2.1.59
   4-methyl-3-hydroxy-hexanoyl-ACP => 4-methyl-trans-hex-2-enoyl-ACP + H2O  (cytosol)

30. 4-methyl-trans-hex-2-enoyl-ACPNAD+ oxidoreductase (A-specific) (EAR4M6x), EC 1.3.1.9
   4-methyl-trans-hex-2-enoyl-ACP + H+ + NADH => 4-methyl-hexanoyl-ACP + NAD+  (cytosol)
   Genes: SSM_RS14855

31. 4-methyl-hexanoyl-ACPmalonyl-[acyl-carrier-protein] C-acyltransferase (decarboxylating) (3OAS4M6), EC 2.3.1.41
   4-methyl-hexanoyl-ACP + H+ + Malonyl-[acyl-carrier protein] => 6-methyl-3-oxo-octanoyl-ACP + acyl carrier protein + CO2  (cytosol)
   Genes: SSM_RS10970 and SSM_RS10950

32. 6-methyl-3-oxo-octanoyl-ACPNADP+ oxidoreductase (3OAR6M8), EC 1.1.1.100
   6-methyl-3-oxo-octanoyl-ACP + H+ + NADPH <=> 6-methyl-3-hydroxy-octanoyl-ACP + NADP+  (cytosol)
   Genes: SSM_RS04685 or SSM_RS10965

33. 6-methyl-3-hydroxy-octanoyl-ACP hydro-lyase (3HAD6M8), EC 4.2.1.59
   6-methyl-3-hydroxy-octanoyl-ACP => 6-methyl-trans-oct-2-enoyl-ACP + H2O  (cytosol)

34. 6-methyl-trans-oct-2-enoyl-ACPNAD+ oxidoreductase (A-specific) (EAR6M8x), EC 1.3.1.9
   6-methyl-trans-oct-2-enoyl-ACP + H+ + NADH => 6-methyl-octanoyl-ACP + NAD+  (cytosol)
   Genes: SSM_RS14855

35. 6-methyl-octanoyl-ACPmalonyl-[acyl-carrier-protein] C-acyltransferase (decarboxylating) (3OAS6M8), EC 2.3.1.41
   6-methyl-octanoyl-ACP + H+ + Malonyl-[acyl-carrier protein] => 8-methyl-3-oxo-decanoyl-ACP + acyl carrier protein + CO2  (cytosol)
   Genes: SSM_RS10970 and SSM_RS10950

36. 8-methyl-3-oxo-decanoyl-ACPNADP+ oxidoreductase (3OAR8M10), EC 1.1.1.100
   8-methyl-3-oxo-decanoyl-ACP + H+ + NADPH <=> 8-methyl-3-hydroxy-decanoyl-ACP + NADP+  (cytosol)
   Genes: SSM_RS04685 or SSM_RS10965

37. 8-methyl-3-hydroxy-decanoyl-ACP hydro-lyase (3HAD8M10), EC 4.2.1.59
   8-methyl-3-hydroxy-decanoyl-ACP => 8-methyl-trans-dec-2-enoyl-ACP + H2O  (cytosol)

38. 8-methyl-trans-dec-2-enoyl-ACPNAD+ oxidoreductase (A-specific) (EAR8M10x), EC 1.3.1.9
   8-methyl-trans-dec-2-enoyl-ACP + H+ + NADH => 8-methyl-decanoyl-ACP + NAD+  (cytosol)
   Genes: SSM_RS14855

39. 8-methyl-decanoyl-ACPmalonyl-[acyl-carrier-protein] C-acyltransferase (decarboxylating) (3OAS8M10), EC 2.3.1.41
   8-methyl-decanoyl-ACP + H+ + Malonyl-[acyl-carrier protein] => 10-methyl-3-oxo-dodecanoyl-ACP + acyl carrier protein + CO2  (cytosol)
   Genes: SSM_RS10970 and SSM_RS10950

40. 10-methyl-3-oxo-dodecanoyl-ACPNADP+ oxidoreductase (3OAR10M12), EC 1.1.1.100
   10-methyl-3-oxo-dodecanoyl-ACP + H+ + NADPH <=> 10-methyl-3-hydroxy-dodecanoyl-ACP + NADP+  (cytosol)
   Genes: SSM_RS10965 or SSM_RS04685

41. 10-methyl-3-hydroxy-dodecanoyl-ACP hydro-lyase (3HAD10M12), EC 4.2.1.59
   10-methyl-3-hydroxy-dodecanoyl-ACP => 10-methyl-trans-dodec-2-enoyl-ACP + H2O  (cytosol)

42. 10-methyl-trans-dodec-2-enoyl-ACPNAD+ oxidoreductase (A-specific) (EAR10M12x), EC 1.3.1.9
   10-methyl-trans-dodec-2-enoyl-ACP + H+ + NADH => 10-methyl-dodecanoyl-ACP + NAD+  (cytosol)
   Genes: SSM_RS14855

43. 10-methyl-dodecanoyl-ACPmalonyl-[acyl-carrier-protein] C-acyltransferase (decarboxylating) (3OAS10M12), EC 2.3.1.41
   10-methyl-dodecanoyl-ACP + H+ + Malonyl-[acyl-carrier protein] => 12-methyl-3-oxo-tetra-decanoyl-ACP + acyl carrier protein + CO2  (cytosol)
   Genes: SSM_RS10970 and SSM_RS10950

44. 12-methyl-3-oxo-tetra-decanoyl-ACPNADP+ oxidoreductase (3OAR12M14), EC 1.1.1.100
   12-methyl-3-oxo-tetra-decanoyl-ACP + H+ + NADPH <=> 12-methyl-3-hydroxy-tetra-decanoyl-ACP + NADP+  (cytosol)
   Genes: SSM_RS10965 or SSM_RS04685

45. 12-methyl-3-hydroxy-tetra-decanoyl-ACP hydro-lyase (3HAD12M14), EC 4.2.1.59
   12-methyl-3-hydroxy-tetra-decanoyl-ACP => 12-methyl-trans-tetra-dec-2-enoyl-ACP + H2O  (cytosol)

46. 12-methyl-trans-tetra-dec-2-enoyl-ACPNAD+ oxidoreductase (A-specific) (EAR12M14x), EC 1.3.1.9
   12-methyl-trans-tetra-dec-2-enoyl-ACP + H+ + NADH => 12-methyl-tetra-decanoyl-ACP + NAD+  (cytosol)
   Genes: SSM_RS14855

47. 12-methyl-tetra-decanoyl-ACPmalonyl-[acyl-carrier-protein] C-acyltransferase (decarboxylating) (3OAS12M14), EC 2.3.1.41
   12-methyl-tetra-decanoyl-ACP + H+ + Malonyl-[acyl-carrier protein] => 14-methyl-3-oxo-hexa-decanoyl-ACP + acyl carrier protein + CO2  (cytosol)
   Genes: SSM_RS10950 and SSM_RS10970

48. 14-methyl-3-oxo-hexa-decanoyl-ACPNADP+ oxidoreductase (3OAR14M16), EC 1.1.1.100
   14-methyl-3-oxo-hexa-decanoyl-ACP + H+ + NADPH <=> 14-methyl-3-hydroxy-hexa-decanoyl-ACP + NADP+  (cytosol)
   Genes: SSM_RS10965 or SSM_RS04685

49. 14-methyl-3-hydroxy-hexa-decanoyl-ACP hydro-lyase (3HAD14M16), EC 4.2.1.59
   14-methyl-3-hydroxy-hexa-decanoyl-ACP => 14-methyl-trans-hexa-dec-2-enoyl-ACP + H2O  (cytosol)

50. 14-methyl-trans-hexa-dec-2-enoyl-ACPNAD+ oxidoreductase (A-specific) (EAR14M16x), EC 1.3.1.9
   14-methyl-trans-hexa-dec-2-enoyl-ACP + H+ + NADH => 14-methyl-hexa-decanoyl-ACP + NAD+  (cytosol)
   Genes: SSM_RS14855

51. enoyl-[acyl-carrier-protein] reductase (NADH) (n-C10:0) (EAR100x), EC 1.3.1.9
   H+ + NADH + trans-Dec-2-enoyl-[acyl-carrier protein] => Decanoyl-ACP (n-C10:0ACP) + NAD+  (cytosol)
   Genes: SSM_RS14855

52. 3-oxoacyl-[acyl-carrier-protein] synthase (n-C12:0) (3OAS120), EC 2.3.1.41
   Decanoyl-ACP (n-C10:0ACP) + H+ + Malonyl-[acyl-carrier protein] => 3-Oxododecanoyl-[acyl-carrier protein] + acyl carrier protein + CO2  (cytosol)
   Genes: SSM_RS10950 and SSM_RS10970

53. 3-oxoacyl-[acyl-carrier-protein] reductase (n-C12:0) (3OAR120), EC 1.1.1.100
   3-Oxododecanoyl-[acyl-carrier protein] + H+ + NADPH <=> (R)-3-Hydroxydodecanoyl-[acyl-carrier protein] + NADP+  (cytosol)
   Genes: SSM_RS04685 or SSM_RS10965

54. 10-methyl-trans-undec-2-enoyl-ACPNAD+ oxidoreductase (A-specific) (EAR10M11x), EC 1.3.1.9
   10-methyl-trans-undec-2-enoyl-ACP + H+ + NADH => 10-methyl-undecanoyl-ACP + NAD+  (cytosol)
   Genes: SSM_RS14855

55. 10-methyl-undecanoyl-ACPmalonyl-[acyl-carrier-protein] C-acyltransferase (decarboxylating) (3OAS10M11), EC 2.3.1.41
   10-methyl-undecanoyl-ACP + H+ + Malonyl-[acyl-carrier protein] => 12-methyl-3-oxo-tridecanoyl-ACP + acyl carrier protein + CO2  (cytosol)
   Genes: SSM_RS10970 and SSM_RS10950

56. 12-methyl-3-oxo-tridecanoyl-ACPNADP+ oxidoreductase (3OAR12M13), EC 1.1.1.100
   12-methyl-3-oxo-tridecanoyl-ACP + H+ + NADPH <=> 12-methyl-3-hydroxy-tridecanoyl-ACP + NADP+  (cytosol)
   Genes: SSM_RS04685 or SSM_RS10965

57. enoyl-[acyl-carrier-protein] reductase (NADH) (n-C12:0) (EAR120x), EC 1.3.1.9
   H+ + NADH + trans-Dodec-2-enoyl-[acyl-carrier protein] => Dodecanoyl-ACP (n-C12:0ACP) + NAD+  (cytosol)
   Genes: SSM_RS14855

58. 3-oxoacyl-[acyl-carrier-protein] synthase (n-C14:0) (3OAS140), EC 2.3.1.41
   Dodecanoyl-ACP (n-C12:0ACP) + H+ + Malonyl-[acyl-carrier protein] => 3-Oxotetradecanoyl-[acyl-carrier protein] + acyl carrier protein + CO2  (cytosol)
   Genes: SSM_RS10950 and SSM_RS10970

59. 3-oxoacyl-[acyl-carrier-protein] reductase (n-C14:0) (3OAR140), EC 1.1.1.100
   3-Oxotetradecanoyl-[acyl-carrier protein] + H+ + NADPH <=> (R)-3-Hydroxytetradecanoyl-[acyl-carrier protein] + NADP+  (cytosol)
   Genes: SSM_RS10965 or SSM_RS04685

60. 12-methyl-trans-tridec-2-enoyl-ACPNAD+ oxidoreductase (A-specific) (EAR12M13x), EC 1.3.1.9
   12-methyl-trans-tridec-2-enoyl-ACP + H+ + NADH => 12-methyl-tridecanoyl-ACP + NAD+  (cytosol)
   Genes: SSM_RS14855

61. 12-methyl-tridecanoyl-ACPmalonyl-[acyl-carrier-protein] C-acyltransferase (decarboxylating) (3OAS12M13), EC 2.3.1.41
   12-methyl-tridecanoyl-ACP + H+ + Malonyl-[acyl-carrier protein] => 14-methyl-3-oxo-pentadecanoyl-ACP + acyl carrier protein + CO2  (cytosol)
   Genes: SSM_RS10970 and SSM_RS10950

62. 14-methyl-3-oxo-pentadecanoyl-ACPNADP+ oxidoreductase (3OAR14M15), EC 1.1.1.100
   14-methyl-3-oxo-pentadecanoyl-ACP + H+ + NADPH <=> 14-methyl-3-hydroxy-pentadecanoyl-ACP + NADP+  (cytosol)
   Genes: SSM_RS10965 or SSM_RS04685

63. enoyl-[acyl-carrier-protein] reductase (NADH) (n-C14:0) (EAR140x), EC 1.3.1.9
   H+ + NADH + trans-Tetradec-2-enoyl-[acyl-carrier protein] => Myristoyl-ACP (n-C14:0ACP) + NAD+  (cytosol)
   Genes: SSM_RS14855

64. 3-oxoacyl-[acyl-carrier-protein] synthase (n-C16:0) (3OAS160), EC 2.3.1.41
   H+ + Malonyl-[acyl-carrier protein] + Myristoyl-ACP (n-C14:0ACP) => 3-Oxohexadecanoyl-[acyl-carrier protein] + acyl carrier protein + CO2  (cytosol)
   Genes: SSM_RS10950 and SSM_RS10970

65. 3-oxoacyl-[acyl-carrier-protein] reductase (n-C16:0) (3OAR160), EC 1.1.1.100
   3-Oxohexadecanoyl-[acyl-carrier protein] + H+ + NADPH <=> R-3-hydroxypalmitoyl-[acyl-carrier protein] + NADP+  (cytosol)
   Genes: SSM_RS04685 or SSM_RS10965

66. 14-methyl-trans-pentadec-2-enoyl-ACPNAD+ oxidoreductase (A-specific) (EAR14M15x), EC 1.3.1.9
   14-methyl-trans-pentadec-2-enoyl-ACP + H+ + NADH => 14-methyl-pentadecanoyl-ACP + NAD+  (cytosol)
   Genes: SSM_RS14855

67. enoyl-[acyl-carrier-protein] reductase (NADH) (n-C16:0) (EAR160x), EC 1.3.1.9
   H+ + NADH + trans-Hexadec-2-enoyl-[acyl-carrier protein] => NAD+ + Palmitoyl-ACP (n-C16:0ACP)  (cytosol)
   Genes: SSM_RS14855

68. 3-oxoacyl-[acyl-carrier-protein] synthase (n-C18:0) (3OAS180), EC 2.3.1.41
   H+ + Malonyl-[acyl-carrier protein] + Palmitoyl-ACP (n-C16:0ACP) => 3-Oxooctadecanoyl-[acyl-carrier protein] + acyl carrier protein + CO2  (cytosol)
   Genes: SSM_RS10950 and SSM_RS10970

69. 3-oxoacyl-[acyl-carrier-protein] reductase (n-C18:0) (3OAR180), EC 1.1.1.100
   3-Oxooctadecanoyl-[acyl-carrier protein] + H+ + NADPH <=> (R)-3-Hydroxyoctadecanoyl-[acyl-carrier protein] + NADP+  (cytosol)
   Genes: SSM_RS04685 or SSM_RS10965

70. enoyl-[acyl-carrier-protein] reductase (NADH) (n-C18:0) (EAR180x), EC 1.3.1.9
   H+ + NADH + trans-octadec-2-enoyl-[acyl-carrier protein] => NAD+ + Octadecanoyl-ACP (n-C18:0ACP)  (cytosol)
   Genes: SSM_RS14855

71. enoyl-[acyl-carrier-protein] reductase (NADH) (n-C4:0) (EAR40x), EC 1.3.1.9
   But-2-enoyl-[acyl-carrier protein] + H+ + NADH => Butyryl-ACP (n-C4:0ACP) + NAD+  (cytosol)
   Genes: SSM_RS14855

72. 3-oxoacyl-[acyl-carrier-protein] synthase (n-C6:0) (3OAS60), EC 2.3.1.41
   Butyryl-ACP (n-C4:0ACP) + H+ + Malonyl-[acyl-carrier protein] => 3-Oxohexanoyl-[acyl-carrier protein] + acyl carrier protein + CO2  (cytosol)
   Genes: SSM_RS10950 and SSM_RS10970

73. 3-oxoacyl-[acyl-carrier-protein] reductase (n-C6:0) (3OAR60), EC 1.1.1.100
   3-Oxohexanoyl-[acyl-carrier protein] + H+ + NADPH <=> (R)-3-Hydroxyhexanoyl-[acyl-carrier protein] + NADP+  (cytosol)
   Genes: SSM_RS10965 or SSM_RS04685

74. 4-methyl-trans-pent-2-enoyl-ACPNAD+ oxidoreductase (A-specific) (EAR4M5x), EC 1.3.1.9
   4-methyl-trans-pent-2-enoyl-ACP + H+ + NADH => 4-methyl-pentanoyl-ACP + NAD+  (cytosol)
   Genes: SSM_RS14855

75. 4-methyl-pentanoyl-ACPmalonyl-[acyl-carrier-protein] C-acyltransferase (decarboxylating) (3OAS4M5), EC 2.3.1.41
   4-methyl-pentanoyl-ACP + H+ + Malonyl-[acyl-carrier protein] => 6-methyl-3-oxo-heptanoyl-ACP + acyl carrier protein + CO2  (cytosol)
   Genes: SSM_RS10950 and SSM_RS10970

76. 6-methyl-3-oxo-heptanoyl-ACPNADP+ oxidoreductase (3OAR6M7), EC 1.1.1.100
   6-methyl-3-oxo-heptanoyl-ACP + H+ + NADPH <=> 6-methyl-3-hydroxy-heptanoyl-ACP + NADP+  (cytosol)
   Genes: SSM_RS04685 or SSM_RS10965

77. enoyl-[acyl-carrier-protein] reductase (NADH) (n-C6:0) (EAR60x), EC 1.3.1.9
   H+ + NADH + trans-Hex-2-enoyl-[acyl-carrier protein] => Hexanoyl-ACP (n-C6:0ACP) + NAD+  (cytosol)
   Genes: SSM_RS14855

78. 3-oxoacyl-[acyl-carrier-protein] synthase (n-C8:0) (3OAS80), EC 2.3.1.41
   H+ + Hexanoyl-ACP (n-C6:0ACP) + Malonyl-[acyl-carrier protein] => 3-Oxooctanoyl-[acyl-carrier protein] + acyl carrier protein + CO2  (cytosol)
   Genes: SSM_RS10970 and SSM_RS10950

79. 3-oxoacyl-[acyl-carrier-protein] reductase (n-C8:0) (3OAR80), EC 1.1.1.100
   3-Oxooctanoyl-[acyl-carrier protein] + H+ + NADPH <=> (R)-3-Hydroxyoctanoyl-[acyl-carrier protein] + NADP+  (cytosol)
   Genes: SSM_RS04685 or SSM_RS10965

80. 6-methyl-trans-hept-2-enoyl-ACPNAD+ oxidoreductase (A-specific) (EAR6M7x), EC 1.3.1.9
   6-methyl-trans-hept-2-enoyl-ACP + H+ + NADH => 6-methyl-heptanoyl-ACP + NAD+  (cytosol)
   Genes: SSM_RS14855

81. 6-methyl-heptanoyl-ACPmalonyl-[acyl-carrier-protein] C-acyltransferase (decarboxylating) (3OAS6M7), EC 2.3.1.41
   6-methyl-heptanoyl-ACP + H+ + Malonyl-[acyl-carrier protein] => 8-methyl-3-oxo-nonanoyl-ACP + acyl carrier protein + CO2  (cytosol)
   Genes: SSM_RS10950 and SSM_RS10970

82. 8-methyl-3-oxo-nonanoyl-ACPNADP+ oxidoreductase (3OAR8M9), EC 1.1.1.100
   8-methyl-3-oxo-nonanoyl-ACP + H+ + NADPH <=> 8-methyl-3-hydroxy-nonanoyl-ACP + NADP+  (cytosol)
   Genes: SSM_RS04685 or SSM_RS10965

83. enoyl-[acyl-carrier-protein] reductase (NADH) (n-C8:0) (EAR80x), EC 1.3.1.9
   H+ + NADH + trans-Oct-2-enoyl-[acyl-carrier protein] => NAD+ + Octanoyl-ACP (n-C8:0ACP)  (cytosol)
   Genes: SSM_RS14855

84. 3-oxoacyl-[acyl-carrier-protein] synthase (n-C10:0) (3OAS100), EC 2.3.1.41
   H+ + Malonyl-[acyl-carrier protein] + Octanoyl-ACP (n-C8:0ACP) => 3-Oxodecanoyl-[acyl-carrier protein] + acyl carrier protein + CO2  (cytosol)
   Genes: SSM_RS10970 and SSM_RS10950

85. 3-oxoacyl-[acyl-carrier-protein] reductase (n-C10:0) (3OAR100), EC 1.1.1.100
   3-Oxodecanoyl-[acyl-carrier protein] + H+ + NADPH <=> (R)-3-Hydroxydecanoyl-[acyl-carrier protein] + NADP+  (cytosol)
   Genes: SSM_RS04685 or SSM_RS10965

86. 8-methyl-trans-non-2-enoyl-ACPNAD+ oxidoreductase (A-specific) (EAR8M9x), EC 1.3.1.9
   8-methyl-trans-non-2-enoyl-ACP + H+ + NADH => 8-methyl-nonanoyl-ACP + NAD+  (cytosol)
   Genes: SSM_RS14855

87. 8-methyl-nonanoyl-ACPmalonyl-[acyl-carrier-protein] C-acyltransferase (decarboxylating) (3OAS8M9), EC 2.3.1.41
   8-methyl-nonanoyl-ACP + H+ + Malonyl-[acyl-carrier protein] => 10-methyl-3-oxo-undecanoyl-ACP + acyl carrier protein + CO2  (cytosol)
   Genes: SSM_RS10970 and SSM_RS10950

88. 10-methyl-3-oxo-undecanoyl-ACPNADP+ oxidoreductase (3OAR10M11), EC 1.1.1.100
   10-methyl-3-oxo-undecanoyl-ACP + H+ + NADPH <=> 10-methyl-3-hydroxy-undecanoyl-ACP + NADP+  (cytosol)
   Genes: SSM_RS04685 or SSM_RS10965

89. Fatty-Acid- Coenzyme A Ligase (Tetradecanoate) (FACOAL140i), EC 6.2.1.3
   ATP + CoA + tetradecanoate (n-C14:0) => AMP + Diphosphate + Tetradecanoyl-CoA (n-C14:0CoA)  (cytosol)
   Genes: SSM_RS15325

90. C160 Fatty Acid Activation (FACOAL160i), EC 6.2.1.3
   ATP + CoA + Hexadecanoate (n-C16:0) => AMP + Palmitoyl-CoA (n-C16:0CoA) + Diphosphate  (cytosol)
   Genes: SSM_RS15325

91. Fatty-Acid- Coenzyme A Ligase (Hexadecenoate) (FACOAL161)
   ATP + CoA + Hexadecenoate (n-C16:1) <=> AMP + Hexadecenoyl-CoA (n-C16:1CoA) + Diphosphate  (cytosol)
   Genes: SSM_RS15325

92. C180 Fatty Acid Activation (FACOAL180i), EC 6.2.1.3
   ATP + CoA + octadecanoate (n-C18:0) => AMP + Diphosphate + Stearoyl-CoA (n-C18:0CoA)  (cytosol)
   Genes: SSM_RS15325

93. C181 Fatty Acid Activation (FACOAL181i), EC 6.2.1.3
   ATP + CoA + octadecenoate (n-C18:1) => AMP + Octadecenoyl-CoA (n-C18:1CoA) + Diphosphate  (cytosol)
   Genes: SSM_RS15325

94. fatty-acid--CoA ligase (ANTEISO15) (FACOALAI15), EC 6.2.1.3
   ATP + CoA + Fatty acid (Anteiso-C15:0) <=> fa4coa,Anteiso-C15:0 CoA Anteisopentadecanoyl-CoA + AMP + Diphosphate  (cytosol)
   Genes: SSM_RS15325

95. fatty-acid--CoA ligase (ANTEISO17) (FACOALAI17), EC 6.2.1.3
   ATP + CoA + Fatty acid (Anteiso-C17:0) <=> fa12coa,Anteiso-C17:0 CoA Anteisoheptadecanoyl-CoA + AMP + Diphosphate  (cytosol)
   Genes: SSM_RS15325

96. fatty-acid--CoA ligase (ISO14) (FACOALI14), EC 6.2.1.3
   ATP + CoA + Fatty acid (Iso-C14:0) <=> AMP + fa1coa,Iso-C14:0 CoA Isotetradecanoyl-CoA + Diphosphate  (cytosol)
   Genes: SSM_RS15325

97. fatty-acid--CoA ligase (ISO15) (FACOALI15), EC 6.2.1.3
   ATP + CoA + Fatty acid (Iso-C15:0) <=> AMP + fa3coa,Iso-C15:0 CoA Isopentadecanoyl-CoA + Diphosphate  (cytosol)
   Genes: SSM_RS15325

98. fatty-acid--CoA ligase (ISO16) (FACOALI16), EC 6.2.1.3
   ATP + CoA + Fatty acid (iso-C16:0) <=> AMP + fa6coa,Iso-C16:0 CoA Isohexadecanoyl-CoA + Diphosphate  (cytosol)
   Genes: SSM_RS15325

99. fatty-acid--CoA ligase (ISO17) (FACOALI17), EC 6.2.1.3
   ATP + CoA + Fatty acid (Iso-C17:0) <=> AMP + fa11coa, Iso-C17:0 CoA Isoheptadecanoyl-CoA + Diphosphate  (cytosol)
   Genes: SSM_RS15325

100. beta-ketoacyl-ACP synthase (KAS14), EC 2.3.1.41
   Acetyl-ACP + H+ + Malonyl-[acyl-carrier protein] => acyl carrier protein + Acetoacetyl-ACP + CO2  (cytosol)
   Genes: SSM_RS10950 and SSM_RS10970

101. 3-oxoacyl-[acyl-carrier-protein] reductase (n-C4:0) (3OAR40), EC 1.1.1.100
   Acetoacetyl-ACP + H+ + NADPH <=> (3R)-3-Hydroxyacyl-[acyl-carrier protein] + NADP+  (cytosol)
   Genes: SSM_RS10965 or SSM_RS04685